One subsystem of 411473.3 (emmamglass/ProbioticsAndWomensHealth), a genome-scale metabolic model of Ruminococcus callidus ATCC 27760: 12 reactions and 25 genes.
The model file names no subsystems; reactions are grouped by the subsystem or pathway that their identifiers have in BiGG, VMH, KEGG or MetaCyc, so a group may be only a fragment of its pathway.
Identifiers like tfr:BR63_12240 are KEGG genes, often of other species, which seem to stand in for this genome's matching genes.

- 2-Oxosuccinamate + H2O ⇌ NH3 + Oxaloacetate in the cytosol. 2-Oxosuccinamate amidohydrolase (EC 3.5.1.-, 3.5.1.3), encoded by tfr:BR63_12240.
- 2-Oxoglutaramate + H2O ⇌ NH3 + 2-Oxoglutarate in the cytosol. 2-Oxoglutaramate amidohydrolase (EC 3.5.1.-, 3.5.1.111, 3.5.1.3), encoded by tfr:BR63_12240.
- H2O + NADP + L-Glutamate ⇌ NADPH + NH3 + 2-Oxoglutarate + H+ in the cytosol. Glutamate Dehydrogenase 2 (EC 1.4.1.3, 1.4.1.4), encoded by rch:RUM_23110 or dor:Desor_2680 or ruj:E5Z56_10230 or clj:CLJU_c37240 or ruj:E5Z56_10235 or rev:HUE57_11660 or sva:SVA_2724 or alq:C7Y71_011710 or rch:RUM_14260.
- H2O + NAD + L-Glutamate ⇌ NADH + NH3 + 2-Oxoglutarate + H+ in the cytosol. L-Glutamate:NAD+ oxidoreductase (deaminating) (EC 1.4.1.2, 1.4.1.3, 1.4.1.4), encoded by dor:Desor_2680.
- NADP + 2 L-Glutamate ⇌ NADPH + 2-Oxoglutarate + L-Glutamine + H+ in the cytosol. GOGAT (EC 1.4.1.13), encoded by ruj:E5Z56_10230 or clj:CLJU_c37240 or ruj:E5Z56_10235 or rev:HUE57_11660 or sva:SVA_2724 or alq:C7Y71_011710 or rch:RUM_14260.
- H2O + L-Glutamine → NH3 + L-Glutamate in the cytosol. GLUN (EC 3.5.1.2, 3.5.1.38, 6.3.5.4), encoded by rch:RUM_18720 or rch:RUM_18730 or plen:EIM92_06930 or haxi:HAALTHF_04080n.
- ATP + NH3 + L-Glutamate → L-Glutamine + ADP + Phosphate + H+ in the cytosol. Glutamate-Ammonia Ligase (EC 6.3.1.2), encoded by cth:Cthe_0202 or rch:RUM_16590.
- L-Glutamine + D-fructose-6-phosphate ⇌ D-Glucosamine phosphate + L-Glutamate in the cytosol. Glucosamine--Fructose-6-Phosphate Aminotransferase (Isomerizing) (EC 2.6.1.16), encoded by ruj:E5Z56_03945 or rus:RBI_I00614 or rus:RBI_I01519 or ral:Rumal_1123.
- H2O + ATP + L-Aspartate + L-Glutamine → L-Asparagine + PPi + AMP + L-Glutamate + 2 H+ in the cytosol. AS (EC 6.3.5.4), encoded by rch:RUM_04700 or ciu:G4D55_05245.
- H2O + O2 + L-Aspartate → NH3 + H2O2 + Oxaloacetate in the cytosol. L-ASPARTATE-OXIDASE-RXN (EC 1.4.3.16, 1.4.3.2), encoded by rch:RUM_07160.
- ATP + L-Aspartate + Citrulline → PPi + AMP + 2 H+ + L-Argininosuccinate in the cytosol. ARGSS (EC 6.3.4.5), encoded by rch:RUM_23400.
- L-Argininosuccinate ⇌ L-Arginine + Fumarate in the cytosol. 2-(Nomega-L-arginino)succinate arginine-lyase (fumarate-forming) (EC 4.3.2.1), encoded by rch:RUM_23420.

Subsystem: Alanine, aspartate and glutamate metabolism